One subsystem of KBase model GCF_000024565.1, a genome-scale metabolic model of Streptobacillus moniliformis DSM 12112: 4 reactions.
The model file names no subsystems; reactions are grouped by the subsystem or pathway that their identifiers have in BiGG, VMH, KEGG or MetaCyc, so a group may be only a fragment of its pathway.

1. 2-Amino-4-hydroxy-6-(erythro-1,2,3-trihydroxypropyl) dihydropteridine triphosphate phosphohydrolase (alkaline optimum), EC 3.1.3.1
   3 H2O + 7,8-Dihydroneopterin 3'-triphosphate → 3 Phosphate + 3 H+ + Dihydroneopterin  (cytosol)

2. 2-amino-4-hydroxy-6-(D-erythro-1,2,3-trihydroxypropyl)-7,8-dihydropteridine glycolaldehyde-lyase, EC 4.1.2.25
   Dihydroneopterin → Glycolaldehyde + 6-hydroxymethyl dihydropterin  (cytosol)

3. 2-amino-4-hydroxy-6-hydroxymethyl-7,8-dihydropteridine:4-aminobenzoate 2-amino-4-hydroxydihydropteridine-6-methenyltransferase, EC 2.5.1.15
   ABEE + 6-hydroxymethyl dihydropterin → H2O + Dihydropteroate  (cytosol)

4. 7,8-dihydropteroate:L-glutamate ligase (ADP-forming), EC 6.3.2.12, 6.3.2.17
   ATP + L-Glutamate + Dihydropteroate → ADP + Phosphate + H+ + Dihydrofolate  (cytosol)

Subsystem: Folate biosynthesis